AGORA 1.03 Clostridium paraputrificum AGR2156: Pentose phosphate pathway
Organism: Clostridium paraputrificum AGR2156
15 reactions and 21 genes.

1. Deoxyribokinase, EC 2.7.1.15
   ATP + 2-deoxy-D-ribose → 2-deoxy-D-ribose 5-phosphate(2-) + ADP + H+  (cytosol)
   Genes: g.208693.CDS.2886

2. 2-Deoxy-D-ribose-5-phosphate acetaldehyde-lyase
   2-deoxy-D-ribose 5-phosphate(2-) ⇌ acetaldehyde + Glyceraldehyde 3-phosphate  (cytosol)
   Genes: g.208693.CDS.1133

3. Transaldolase, EC 2.2.1.2
   Glyceraldehyde 3-phosphate + Sedoheptulose 7-phosphate ⇌ D-Erythrose 4-phosphate + D-Fructose 6-phosphate  (cytosol)
   Genes: g.208693.CDS.3222 or g.208693.CDS.2422

4. Sedoheptulose 1,7-bisphosphate D-glyceraldehyde-3-phosphate-lyase, EC 4.1.2, 4.1.2.13
   Sedoheptulose 1,7-bisphosphate ⇌ Dihydroxyacetone phosphate + D-Erythrose 4-phosphate  (cytosol)
   Genes: g.208693.CDS.3050

5. Transketolase, EC 2.2.1.1
   D-Erythrose 4-phosphate + D-xylulose 5-phosphate(2-) ⇌ D-Fructose 6-phosphate + Glyceraldehyde 3-phosphate  (cytosol)
   Genes: (g.208693.CDS.3316 or g.208693.CDS.2652 or g.208693.CDS.1356) or (g.208693.CDS.1277 or g.208693.CDS.2723)

6. Transketolase, EC 2.2.1.1
   alpha-D-Ribose 5-phosphate + D-xylulose 5-phosphate(2-) ⇌ Glyceraldehyde 3-phosphate + Sedoheptulose 7-phosphate  (cytosol)
   Genes: (g.208693.CDS.2652 or g.208693.CDS.3316 or g.208693.CDS.1356) or (g.208693.CDS.2723 or g.208693.CDS.1277)

7. ATPSedoheptulose 7-phosphate 1-phosphotransferase, EC 2.7.1, 2.7.1.11
   ATP + Sedoheptulose 7-phosphate → ADP + H+ + Sedoheptulose 1,7-bisphosphate  (cytosol)
   Genes: (g.208693.CDS.268 or g.208693.CDS.2074 or g.208693.CDS.40) or g.208693.CDS.1346

8. 2-Deoxy-D-Ribose 1-Phosphate 1, 5-Phosphomutase Ec:5.4.2.7
   2-Deoxy-D-ribose 1-phosphate ⇌ 2-deoxy-D-ribose 5-phosphate(2-)  (cytosol)
   Genes: g.208693.CDS.1196

9. 6-Phosphogluconolactonase, EC 3.1.1.31
   6-phospho-D-glucono-1,5-lactone + H2O → 6-Phospho-D-gluconate + H+  (cytosol)
   Genes: g.208693.CDS.826

10. Phosphopentomutase, EC 5.4.2, 5.4.2.2, 5.4.2.7
   alpha-D-Ribose 1-phosphate ⇌ alpha-D-Ribose 5-phosphate  (cytosol)
   Genes: g.208693.CDS.1196

11. Phosphoribosylpyrophosphate Synthetase, EC 2.7.6.1
   ATP + alpha-D-Ribose 5-phosphate ⇌ AMP + H+ + 5-Phospho-alpha-D-ribose 1-diphosphate  (cytosol)
   Genes: g.208693.CDS.1160 or g.208693.CDS.2085

12. Ribose-5-Phosphate Isomerase, EC 5.3.1.6
   alpha-D-Ribose 5-phosphate ⇌ D-ribulose 5-phosphate(2-)  (cytosol)
   Genes: g.208693.CDS.788

13. Ribulose 5-Phosphate 3-Epimerase, EC 5.1.3.1
   D-ribulose 5-phosphate(2-) ⇌ D-xylulose 5-phosphate(2-)  (cytosol)
   Genes: g.208693.CDS.1384

14. Ribokinase, EC 2.7.1.15
   ATP + D-ribose → ADP + H+ + alpha-D-Ribose 5-phosphate  (cytosol)
   Genes: g.208693.CDS.2886

15. D-Ribulokinase
   ATP + D-ribulose → ADP + H+ + D-ribulose 5-phosphate(2-)  (cytosol)
   Genes: g.208693.CDS.2943

Genes: g.208693.CDS.2886, g.208693.CDS.1133, g.208693.CDS.3050, g.208693.CDS.268, g.208693.CDS.2074, g.208693.CDS.40, g.208693.CDS.1346, g.208693.CDS.826, g.208693.CDS.1196, g.208693.CDS.1160, g.208693.CDS.2085, g.208693.CDS.2943, g.208693.CDS.1384, g.208693.CDS.788, g.208693.CDS.3222, g.208693.CDS.2422, g.208693.CDS.2652, g.208693.CDS.3316, g.208693.CDS.1356, g.208693.CDS.2723, g.208693.CDS.1277